bin14_IDBA_re-assembly_contigs.fa_assembly.RAST.mdl (vicru93/Community-scale-metabolic-modelling-in-AD): Histidine metabolism
Organism: an organism or community that the file does not name
11 reactions and 14 genes.
The model file names no subsystems; reactions are grouped by the subsystem or pathway that their identifiers have in BiGG, VMH, KEGG or MetaCyc, so a group may be only a fragment of its pathway.

- 2-Oxoglutarate + L-histidinol-phosphate <=> L-Glutamate + imidazole acetol-phosphate in the cytosol. 5-Amino-2-oxopentanoate:2-oxoglutarate aminotransferase (EC 2.6.1.9), encoded by bin14_IDBA_re-assembly_contigs.fa_assembly.RAST.CDS.1272 and bin14_IDBA_re-assembly_contigs.fa_assembly.RAST.CDS.1272_mRNA.
- ATP + PRPP => PPi + H+ + Phosphoribosyl-ATP in the cytosol. 1-(5-phospho-D-ribosyl)-ATP:diphosphate phospho-alpha-D-ribosyl-transferase (EC 2.4.2.17), encoded by bin14_IDBA_re-assembly_contigs.fa_assembly.RAST.CDS.1270.
- H2O + Phosphoribosyl-ATP => PPi + 2 H+ + Phosphoribosyl-AMP in the cytosol. Phosphoribosyl-ATP pyrophosphohydrolase (EC 3.6.1.31), no gene assigned.
- Phosphoribosyl-AMP + H2O => phosphoribosylformiminoaicar-phosphate in the cytosol. 1-(5-phospho-D-ribosyl)-AMP 1,6-hydrolase (EC 3.5.4.19), no gene assigned.
- H+ + phosphoribosylformiminoaicar-phosphate <=> phosphoribulosylformimino-AICAR-phosphate in the cytosol. N-(5'-Phospho-D-ribosylformimino)-5-amino-1- (5''-phospho-D-ribosyl)-4-imidazolecarboxamide ketol-isomerase (EC 5.3.1.16), encoded by bin14_IDBA_re-assembly_contigs.fa_assembly.RAST.CDS.1252_mRNA and bin14_IDBA_re-assembly_contigs.fa_assembly.RAST.CDS.1252.
- L-Glutamine + phosphoribulosylformimino-AICAR-phosphate => L-Glutamate + 2 H+ + D-erythro-imidazol-glycerol-phosphate + AICAR in the cytosol. Imidazole-glycerol-3-phosphate synthase (EC 4.3.2.10, 4.1.3.-, 2.4.2.-), encoded by bin14_IDBA_re-assembly_contigs.fa_assembly.RAST.CDS.1251 and bin14_IDBA_re-assembly_contigs.fa_assembly.RAST.CDS.1251_mRNA.
- D-erythro-imidazol-glycerol-phosphate => H2O + imidazole acetol-phosphate in the cytosol. D-erythro-1-(Imidazol-4-yl)glycerol 3-phosphate hydro-lyase (EC 4.2.1.19), encoded by bin14_IDBA_re-assembly_contigs.fa_assembly.RAST.CDS.1806 and bin14_IDBA_re-assembly_contigs.fa_assembly.RAST.CDS.1704 and bin14_IDBA_re-assembly_contigs.fa_assembly.RAST.CDS.1273.
- H2O + L-histidinol-phosphate => Phosphate + L-Histidinol in the cytosol. L-Histidinol-phosphate phosphohydrolase (EC 3.1.3.15), encoded by bin14_IDBA_re-assembly_contigs.fa_assembly.RAST.CDS.1806 and bin14_IDBA_re-assembly_contigs.fa_assembly.RAST.CDS.1704 and bin14_IDBA_re-assembly_contigs.fa_assembly.RAST.CDS.1273.
- NAD + L-Histidinol <=> NADH + H+ + L-Histidinal in the cytosol. L-Histidinol:NAD+ oxidoreductase (EC 1.1.1.23), encoded by bin14_IDBA_re-assembly_contigs.fa_assembly.RAST.CDS.1271 and bin14_IDBA_re-assembly_contigs.fa_assembly.RAST.CDS.1271_mRNA.
- H2O + NAD + L-Histidinal => NADH + 2 H+ + L-Histidine in the cytosol. L-Histidinal:NAD+ oxidoreductase (EC 1.1.1.23), encoded by bin14_IDBA_re-assembly_contigs.fa_assembly.RAST.CDS.1271 and bin14_IDBA_re-assembly_contigs.fa_assembly.RAST.CDS.1271_mRNA.
- H2O + NAD + Imidazole acetaldehyde => NADH + 2 H+ + 4-Imidazoleacetate in the cytosol. Imidazole acetaldehyde:NAD+ oxidoreductase (EC 1.2.1.3), encoded by bin14_IDBA_re-assembly_contigs.fa_assembly.RAST.CDS.1687 and bin14_IDBA_re-assembly_contigs.fa_assembly.RAST.CDS.1687_mRNA.